Nitrogen metabolism in an organism or community that the file does not name
Subsystem of iATCC19606 (hzauzqy/Exogenous-Nutrients), a genome-scale metabolic model of an organism or community that the file does not name. It holds 11 reactions and 14 genes.

reaction | equation | compartment | EC | gene rule | PMID
L-glutamate:NAD+ oxidoreductase (transaminating) | 2 L-Glutamate + NAD+ → NADH + 2-Oxoglutarate + L-Glutamine + H+ | cytoplasm | 1.4.1.14 | COBRAProtein16 [PROKKA_01458] and COBRAProtein17 [PROKKA_01459] | -
L-Glutamate:NADP+ oxidoreductase (transaminating) | NADP+ + 2 L-Glutamate → NADPH + 2-Oxoglutarate + L-Glutamine + H+ | cytoplasm | 1.4.1.13 | COBRAProtein23 [PROKKA_02603] and COBRAProtein17 [PROKKA_01459] | -
L-glutamate:NAD+ oxidoreductase (deaminating) | L-Glutamate + NAD+ + H2O → NADH + 2-Oxoglutarate + Ammonia + H+ | cytoplasm | 1.4.1.2, 1.4.1.3 | COBRAProtein69 [PROKKA_01509] or COBRAProtein68 [PROKKA_00288] | -
L-Glutamate:NADP+ oxidoreductase (deaminating) | NADP+ + L-Glutamate + H2O → NADPH + 2-Oxoglutarate + Ammonia + H+ | cytoplasm | 1.4.1.3, 1.4.1.4, 1.4.1.13 | COBRAProtein69 [PROKKA_01509] or COBRAProtein68 [PROKKA_00288] | -
L-Glutamate:ammonia ligase (ADP-forming) | ATP + L-Glutamate + Ammonia → Orthophosphate + L-Glutamine + ADP | cytoplasm | 6.3.1.2 | COBRAProtein85 [PROKKA_02198] or COBRAProtein86 [PROKKA_02507] | -
Nitrite:(acceptor) oxidoreductase | Nitrate + 2 Ferrocytochrome c + H2O → Nitrite + 2 Ferricytochrome c + 2 H+ | cytoplasm | 1.7.99.4 | COBRAProtein269 [PROKKA_02618] | -
ammonia:NAD+ oxidoreductase | 3 NADH + Nitrite + 3 H+ → 3 NAD+ + Ammonia + 2 H2O | cytoplasm | 1.7.1.4, 1.7.1.15 | COBRAProtein207 [PROKKA_02616] and COBRAProtein208 [PROKKA_02617] | -
ammonia:NADP+ oxidoreductase | 3 NADPH + Nitrite + 3 H+ → 3 NADP+ + Ammonia + 2 H2O | cytoplasm | 1.7.1.4 | COBRAProtein207 [PROKKA_02616] | -
2-nitropropane dioxygenase | Oxygen + 2 2-Nitropropane ⇌ 2 Acetone + 2 Nitrite | cytoplasm | 1.13.11.32 | COBRAProtein790 [PROKKA_02077] or COBRAProtein791 [PROKKA_03722] | -
Spontaneous reaction of CO2 dissociation | CO2 + H2O → HCO3- + H+ | cytoplasm | - | - | -
D-amino acid dehydrogenase | FAD + D-Alanine → Pyruvate + Ammonia + FADH2 | cytoplasm | 1.4.99.1 | COBRAProtein793 [PROKKA_02639] or COBRAProtein792 [PROKKA_01007] | -